Lactobacillus crispatus strain VMC5 (Tjmoutinho/Lactobacillus): Anthocyanin biosynthesis
Organism: Lactobacillus crispatus
6 reactions and 1 gene.
The model file names no subsystems; reactions are grouped by the subsystem or pathway that their identifiers have in BiGG, VMH, KEGG or MetaCyc, so a group may be only a fragment of its pathway.

1. hydroxycinnamoyl-CoA:anthocyanidin 3,5-diglucoside 5-O-glucoside-6'''-O-hydroxycinnamoyltransferase (rxn07670_c), EC 2.3.1.153
   4-Coumaroyl-CoA + Pelargonin <-> CoA + Pelargonidin 3-O-beta-D-glucoside 5-O-(6-coumaroyl-beta-D-glucoside)  (cytosol)
   Genes: 47770_._31_._peg_._613

2. hydroxycinnamoyl-CoA:anthocyanidin 3,5-diglucoside 5-O-glucoside-6'''-O-hydroxycinnamoyltransferase (rxn07721_c), EC 2.3.1.153
   Caffeoyl-CoA + Cyanin <-> CoA + Cyanidin 3-glucoside 5-caffeoylglucoside  (cytosol)
   Genes: 47770_._31_._peg_._613

3. hydroxycinnamoyl-CoA:anthocyanidin 3,5-diglucoside 5-O-glucoside-6'''-O-hydroxycinnamoyltransferase (rxn07734_c), EC 2.3.1.153
   Caffeoyl-CoA + Delphin <-> CoA + Delphinidin 3-glucoside 5-caffoyl-glucoside  (cytosol)
   Genes: 47770_._31_._peg_._613

4. hydroxycinnamoyl-CoA:anthocyanidin 3,5-diglucoside 5-O-glucoside-6'''-O-hydroxycinnamoyltransferase (rxn07673_c), EC 2.3.1.153
   4-Coumaroyl-CoA + Delphin <-> CoA + Delphinidin 3-O-beta-D-glucoside 5-O-(6-coumaroyl-beta-D-glucoside)  (cytosol)
   Genes: 47770_._31_._peg_._613

5. hydroxycinnamoyl-CoA:anthocyanidin 3,5-diglucoside 5-O-glucoside-6'''-O-hydroxycinnamoyltransferase (rxn07720_c), EC 2.3.1.153
   Caffeoyl-CoA + Pelargonin <-> CoA + Pelargonidin 3-glucoside 5-caffeoylglucoside  (cytosol)
   Genes: 47770_._31_._peg_._613

6. hydroxycinnamoyl-CoA:anthocyanidin 3,5-diglucoside 5-O-glucoside-6'''-O-hydroxycinnamoyltransferase (rxn07672_c), EC 2.3.1.153
   4-Coumaroyl-CoA + Cyanin <-> CoA + Cyanidin 3-O-beta-D-glucoside 5-O-(6-coumaroyl-beta-D-glucoside)  (cytosol)
   Genes: 47770_._31_._peg_._613